tetracenomycin C biosynthesis in [Clostridium] innocuum
Subsystem of Clostridium_innocuum_HFG2 (aitorres2/Analysis-of-Metabolic-Interactions-in-a-Synthetic-Consortium-Including-Butyrogenic-Gut-Microbes), a genome-scale metabolic model of [Clostridium] innocuum. It holds 3 reactions and 1 gene.

1. malonyl-CoA carboxy-lyase (acetyl-CoA-forming) (rxn00174_c0), EC 4.1.1.9
   H+ + Malonyl-CoA => CO2 + Acetyl-CoA  (cytosol)
   Genes: contig_46_38534_37305

2. Methylmalonyl-CoA carboxy-lyase (rxn03674_c0), EC 4.1.1.9
   Methylmalonyl-CoA => CO2 + Propionyl-CoA  (cytosol)
   Genes: contig_46_38534_37305

3. methylmalonyl-CoA carboxy-lyase (rxn15539_c0), EC 4.1.1.9
   H+ + L-methylmalonyl-CoA => CO2 + Propionyl-CoA  (cytosol)
   Genes: contig_46_38534_37305